ROS detoxification in Escherichia coli IAI39
Subsystem of AGORA2 Escherichia coli IAI39, a genome-scale metabolic model of Escherichia coli IAI39, version 2.01. It holds 3 reactions and 7 genes.

- 2 H+ + 2 superoxide → Hydrogen peroxide + O2 in the cytosol. Superoxide Dismutase (EC 1.15.1.1), encoded by ECIAI39_3087 or ECIAI39_1400 or ECIAI39_1409. KEGG R00275; MetaNetX MNXR104498.
- Hydrogen peroxide + Reduced thioredoxin → 2 H2O + Oxidized thioredoxin in the cytosol. hydrogen peroxide reductase (thioredoxin) (EC 1.11.1.7), encoded by YP_002408935.1 or ECIAI39_3006. MetaNetX MNXR84323.
- 2 Hydrogen peroxide → 2 H2O + O2 in the cytosol. Hydrogen-Peroxide:Hydrogen-Peroxide Oxidoreductase Ec:1.11.1.6, encoded by (ECIAI39_3046 or ECIAI39_1322) or (ECIAI39_1322 or ECIAI39_3046). MetaNetX MNXR1045.

Genes: ECIAI39_3087, ECIAI39_1400, ECIAI39_1409, YP_002408935.1, ECIAI39_3006, ECIAI39_3046, ECIAI39_1322